Heriocheircanceri (maureencarey/paradigm): Fatty Acid Metabolism
Organism: an organism or community that the file does not name
4 reactions and 1 gene.
The model file names no subsystems; reactions are grouped by the subsystem or pathway that their identifiers have in BiGG, VMH, KEGG or MetaCyc, so a group may be only a fragment of its pathway.

1. Coniferonic acid:CoA ligase (AMP-forming)
   ATP + Coniferonic acid (18:4(5Z,9Z,12Z,15Z)) + CoA => AMP + Coniferonyl-coa + H+ + Diphosphate  (cytoplasm)
   Genes: A0H76_558-t39_1-p1

2. Pinolenic acid:CoA ligase (AMP-forming)
   ATP + CoA + Pinolenic acid (18:3(5Z,9Z,12Z)) => AMP + Pinolenyl-coa + Diphosphate  (cytoplasm)
   Genes: A0H76_558-t39_1-p1

3. Long-Chain-Fatty-Acid Coenzyme A Ligase
   ATP + CoA + Dodecanoate (n-C12:0) => AMP + Dodecanoyl-CoA (n-C12:0CoA) + Diphosphate  (cytoplasm)

4. Fatty acid  CoA ligase  tetradecenoate, EC 6.2.1.3
   ATP + CoA + Tetradecenoate (n-C14:1) => AMP + Diphosphate + Tetradecenoyl-CoA (n-C14:1CoA)  (cytoplasm)